AGORA2 Enterococcus faecium HF50203: Squalene and cholesterol synthesis
Organism: Enterococcus faecium HF50203
5 reactions and 5 genes.

1. Hydroxymethylglutaryl CoA synthase (HMGCOAS), EC 2.3.3.10
   Coenzyme A + proton + Hydroxymethylglutaryl-CoA ⇌ Acetoacetyl-CoA + Acetyl-CoA + Water  (cytosol)
   Genes: SS9_RS09410
   MetaNetX MNXR100660

2. Mevalonate Kinase (ATP) Cytosol (MEVK1c)
   ATP + (R)-mevalonate → (R)-5-phosphonatomevalonate(3-) + ADP + proton  (cytosol)
   Genes: SS9_RS04290
   MetaNetX MNXR3507

3. Phosphomevalonate Kinase, Cytosol (PMEVKc)
   (R)-5-phosphonatomevalonate(3-) + ATP → (R)-5-Diphosphomevalonate + ADP  (cytosol)
   Genes: SS9_RS04280
   MetaNetX MNXR69766

4. Diphosphomevalonate Decarboxylase, Cytosol (DPMVDc)
   (R)-5-Diphosphomevalonate + ATP → ADP + Carbon dioxide + Isopentenyl diphosphate + hydrogenphosphate  (cytosol)
   Genes: SS9_RS04285
   MetaNetX MNXR68753

5. Isopentenyl-Diphosphate D-Isomerase (IPDDI), EC 5.3.3.2
   Isopentenyl diphosphate ⇌ Dimethylallyl diphosphate  (cytosol)
   Genes: SS9_RS04275
   Rhea 23287; KEGG R01123; MetaNetX MNXR100796

Genes: SS9_RS04285, SS9_RS09410, SS9_RS04275, SS9_RS04290, SS9_RS04280